Organism: Rattus norvegicus
Category: Metabolite Pathway / Metabolic
Propagated by homology from SMP0019938

Description
A triglyceride (TG, triacylglycerol, TAG, or triacylglyceride) is an ester derived from glycerol and three fatty acids. Triglycerides are the main constituents of body fat in humans and other animals, as well as vegetable fat. They are also present in the blood to enable the bidirectional transference of adipose fat and blood glucose from the liver, and are a major component of human skin oils (Wikipedia). De novo biosynthesis of triglycerides is also known as the phosphatidic acid pathway, and it is mainly associated with the liver and adipose tissue. All membrane-localized enzymes are coloured dark green in the image. First, dihydroxyacetone phosphate (or glycerone phosphate) from glycolysis is used by the cytosolic enzyme glycerol-3-phosphate dehydrogenase [NAD(+)] to synthesize sn-glycerol 3-phosphate. Second, the mitochondrial outer membrane enzyme glycerol-3-phosphate acyltransferase esterifies an acyl-group to the sn-1 position of sn-glycerol 3-phosphate to form 1-acyl-sn-glycerol 3-phosphate (lysophosphatidic acid or LPA). The next three steps are localized to the endoplasmic reticulum membrane. The enzyme 1-acyl-sn-glycerol-3-phosphate acyltransferase converts LPA into phosphatidic acid (1,2-diacyl-sn-glycerol 3-phosphate) by esterifying an acyl-group to the sn-2 position of the glycerol backbone. Next, magnesium-dependent phosphatidate phosphatase catalyzes the conversion of phosphatidic acid into diacylglycerol. Last, the enzyme diacylglycerol O-acyltransferase synthesizes triacylglycerol from diacylglycerol and a fatty acyl-CoA.

Proteins
Glycerol-3-phosphate dehydrogenase [NAD(+)] (Gpd1l, D3ZAP9); Glycerol-3-phosphate acyltransferase 2, mitochondrial (Gpat2, D3ZI76); 1-acylglycerol-3-phosphate O-acyltransferase 1; Lipin 2; Diacylglycerol O-acyltransferase 1 (Dgat1, Q9ERM3)

Metabolites
Clupanodonoyl-CoA; Coenzyme A; DG(22:0/22:5(4Z,7Z,10Z,13Z,16Z)/0:0); Dihydroxyacetone phosphate; Docosanoyl-CoA; Glycerol 3-phosphate; Hydrogen Ion; LPA(22:0/0:0); NAD; NADH; Osbondoyl-CoA; PA(22:0/22:5(4Z,7Z,10Z,13Z,16Z)); Phosphate; TG(22:0/22:5(4Z,7Z,10Z,13Z,16Z)/22:5(7Z,10Z,13Z,16Z,19Z)); Water

Steps
1. NADH + Dihydroxyacetone phosphate + Hydrogen Ion => NAD + Glycerol 3-phosphate; catalyst: Glycerol-3-phosphate dehydrogenase [NAD(+)], cytoplasmic (Gpd1l)
2. Docosanoyl-CoA + Glycerol 3-phosphate => Coenzyme A + LPA(22:0/0:0); catalyst: Glycerol-3-phosphate acyltransferase 2, mitochondrial (Gpat2)
3. Transport: LPA(22:0/0:0) [Mitochondrial Outer Membrane] => LPA(22:0/0:0) [Endoplasmic Reticulum Membrane]
4. Osbondoyl-CoA + LPA(22:0/0:0) => Coenzyme A + PA(22:0/22:5(4Z,7Z,10Z,13Z,16Z)); catalyst: 1-acylglycerol-3-phosphate O-acyltransferase 1
5. Water + PA(22:0/22:5(4Z,7Z,10Z,13Z,16Z)) => DG(22:0/22:5(4Z,7Z,10Z,13Z,16Z)/0:0) + Phosphate; catalyst: Lipin 2
6. DG(22:0/22:5(4Z,7Z,10Z,13Z,16Z)/0:0) + Clupanodonoyl-CoA => Coenzyme A + TG(22:0/22:5(4Z,7Z,10Z,13Z,16Z)/22:5(7Z,10Z,13Z,16Z,19Z)); catalyst: Diacylglycerol O-acyltransferase (Dgat1)

Linked pathways
Glycolysis via Dihydroxyacetone phosphate

References
PMID 15057822, PMID 22673903

Pathway: De Novo Triacylglycerol Biosynthesis TG(22:0/22:5(4Z,7Z,10Z,13Z,16Z)/22:5(7Z,10Z,13Z,16Z,19Z)) (SMP0092291, PW093312)